Rhodosporidium toruloides-GEM_v1.3.0 (ranaabarghout/kinGEMs): Histidine metabolism
Organism: Rhodotorula toruloides NP11
23 reactions and 16 genes.
The model file names no subsystems; reactions are grouped by the subsystem or pathway that their identifiers have in BiGG, VMH, KEGG or MetaCyc, so a group may be only a fragment of its pathway.

1. aldehyde dehydrogenase (3-aminopropanal, NAD), EC 1.2.1.3
   3-aminopropanal + H2O + NAD → beta-alanine + 2 H+ + NADH  (cytoplasm)
   Genes: RHTO0S_21e01882g or RHTO_04310 or RHTO_04425 or RHTO_05680 or RHTO_05838
   Note: Included by getModelFromHomology

2. aldehyde dehydrogenase (acetaldehyde, NADP), EC 1.2.1.4
   acetaldehyde + H2O + NADP(+) → acetate + 2 H+ + NADPH  (cytoplasm)
   Genes: RHTO_04310 or RHTO_04425 or RHTO_05838
   Note: Included by getModelFromHomology

3. aldehyde dehydrogenase (acetylaldehyde, NAD), EC 1.2.1.5
   acetaldehyde + H2O + NAD → acetate + 2 H+ + NADH  (mitochondrion)
   Genes: RHTO_02062 or RHTO_04310 or RHTO_04425 or RHTO_05838
   Note: Included by getModelFromHomology

4. aldehyde dehydrogenase (acetylaldehyde, NADP), EC 1.2.1.5
   acetaldehyde + H2O + NADP(+) → acetate + 2 H+ + NADPH  (mitochondrion)
   Genes: RHTO_02062 or RHTO_04310 or RHTO_04425 or RHTO_05838
   Note: Included by getModelFromHomology

5. aldehyde dehydrogenase (indole-3-acetaldehyde, NAD), EC 1.2.1.5
   H2O + indol-3-ylacetaldehyde + NAD → 2 H+ + indole-3-acetate + NADH  (mitochondrion)
   Genes: RHTO_02062 or RHTO_04310 or RHTO_04425 or RHTO_05838
   Note: Included by getModelFromHomology

6. aldehyde dehydrogenase (indole-3-acetaldehyde, NADP), EC 1.2.1.4
   H2O + indol-3-ylacetaldehyde + NADP(+) → 2 H+ + indole-3-acetate + NADPH  (cytoplasm)
   Genes: RHTO_04310 or RHTO_04425 or RHTO_05838
   Note: Included by getModelFromHomology

7. aldehyde dehydrogenase (indole-3-acetaldehyde, NADP), EC 1.2.1.5
   H2O + indol-3-ylacetaldehyde + NADP(+) → 2 H+ + indole-3-acetate + NADPH  (mitochondrion)
   Genes: RHTO_02062 or RHTO_04310 or RHTO_04425 or RHTO_05838
   Note: Included by getModelFromHomology

8. aldehyde dehydrogenase (phenylacetaldehyde, NAD), EC 1.2.1.3
   H2O + NAD + phenylacetaldehyde → 2 H+ + NADH + phenylacetic acid  (cytoplasm)
   Genes: RHTO_04310 or RHTO_04425 or RHTO_05838
   Note: Included by getModelFromHomology

9. Aminobutyraldehyde dehydrogenase, EC 1.2.1.5
   4-aminobutanal + H2O + NAD → gamma-aminobutyrate + 2 H+ + NADH  (mitochondrion)
   Genes: RHTO_02062 or RHTO_04310 or RHTO_04425 or RHTO_05838
   Note: Included by getModelFromHomology

10. ATP phosphoribosyltransferase, EC 2.4.2.17
   ATP + PRPP → 5-phosphoribosyl-ATP + diphosphate  (cytoplasm)
   Genes: RHTO_07750
   Note: Included by getModelFromHomology

11. phosphoribosyl-ATP pyrophosphatase, EC 1.1.1.23, 3.5.4.19, 3.6.1.31
   5-phosphoribosyl-ATP + H2O → 1-(5-phosphoribosyl)-5'-AMP + diphosphate + H+  (cytoplasm)
   Genes: RHTO_00514
   Note: Included by getModelFromHomology

12. phosphoribosyl-AMP cyclohydrolase, EC 1.1.1.23, 3.5.4.19, 3.6.1.31
   1-(5-phosphoribosyl)-5'-AMP + H2O → 1-(5-phospho-D-ribosyl)-5-[(5-phospho-D-ribosylamino)methylideneamino]imidazole-4-carboxamide  (cytoplasm)
   Genes: RHTO_00514
   Note: Included by getModelFromHomology

13. 1-(5-phosphoribosyl)-5-[(5-phosphoribosylamino)methylideneamino)imidazole-4-carboxamide isomerase, EC 5.3.1.16
   1-(5-phospho-D-ribosyl)-5-[(5-phospho-D-ribosylamino)methylideneamino]imidazole-4-carboxamide → 5-[(5-phospho-1-deoxy-D-ribulos-1-ylamino)methylideneamino]-1-(5-phospho-D-ribosyl)imidazole-4-carboxamide  (cytoplasm)
   Genes: RHTO_00551
   Note: Included by getModelFromHomology

14. Imidazole-glycerol-3-phosphate synthase, EC 2.4.2.-, 4.1.3.-
   5-[(5-phospho-1-deoxy-D-ribulos-1-ylamino)methylideneamino]-1-(5-phospho-D-ribosyl)imidazole-4-carboxamide + L-glutamine → AICAR + D-erythro-1-(imidazol-4-yl)glycerol 3-phosphate + H+ + L-glutamate  (cytoplasm)
   Genes: RHTO_00280
   Note: Included by getModelFromHomology

15. imidazoleglycerol-phosphate dehydratase, EC 4.2.1.19
   D-erythro-1-(imidazol-4-yl)glycerol 3-phosphate → 3-(imidazol-4-yl)-2-oxopropyl dihydrogen phosphate + H2O  (cytoplasm)
   Genes: RHTO_02077
   Note: Included by getModelFromHomology

16. histidinol-phosphate transaminase, EC 2.6.1.9
   3-(imidazol-4-yl)-2-oxopropyl dihydrogen phosphate + L-glutamate → 2-oxoglutarate + L-histidinol phosphate  (cytoplasm)
   Genes: RHTO_06254
   Note: Included by getModelFromHomology

17. histidinol-phosphatase, EC 3.1.3.15
   H2O + L-histidinol phosphate → L-histidinol + phosphate  (cytoplasm)
   Genes: RHTO_06924
   Note: Included by getModelFromHomology

18. histidinol dehydrogenase, EC 1.1.1.23, 3.5.4.19, 3.6.1.31
   H2O + L-histidinol + 2 NAD → 3 H+ + L-histidine + 2 NADH  (cytoplasm)
   Genes: RHTO_00518
   Note: Included by getModelFromHomology

19. hnRNP arginine N-methyltransferase, EC 2.1.1.-
   L-histidine + S-adenosyl-L-methionine → H+ + N(pros)-methyl-L-histidine + S-adenosyl-L-homocysteine  (cytoplasm)
   Genes: RHTO_05715
   Note: Included by getModelFromHomology

20. acetaldehyde dehydrogenase, EC 1.2.1.3
   acetaldehyde + H2O + NAD → acetate + H+ + NADH  (cytoplasm)
   Genes: RHTO0S_21e01882g or RHTO_02062 or RHTO_04310 or RHTO_04425 or RHTO_05680 or RHTO_05838
   Note: Included by getModelFromHomology

21. raffinose invertase, EC 5.3.1.16
   raffinose → D-fructose + melibiose  (extracellular)
   Genes: RHTO_00551
   Note: Included by getModelFromHomology

22. Imidazole acetaldehyde:NAD+ oxidoreductase, EC 1.2.1.3
   H2O + NAD + Imidazole-4-acetaldehyde → H+ + NADH + Imidazole-4-acetate  (cytoplasm)
   Genes: RHTO0S_21e01882g
   Note: Included by getModelFromHomology

23. S-adenosyl-L-methionine:carnosine N-methyltransferase, EC 2.1.1.22
   S-adenosyl-L-methionine + carnosine → H+ + S-adenosyl-L-homocysteine + anserine  (cytoplasm)
   Genes: RHTO_05909
   Note: Included by getModelFromHomology